KBase model GCF_000307105.1: Pyruvate metabolism
Organism: Desulfobacula toluolica Tol2
8 reactions and 17 genes.
The model file names no subsystems; reactions are grouped by the subsystem or pathway that their identifiers have in BiGG, VMH, KEGG or MetaCyc, so a group may be only a fragment of its pathway.

- 2 Cytochrome c3+ + L-Lactate <-> Pyruvate + 2 H+ + 2 Cytochrome c2+ in the cytosol. (S)-Lactate:ferricytochrome-c 2-oxidoreductase (EC 1.1.2.3), encoded by TOL2_RS09295.
- H2O + ATP + Pyruvate -> Phosphate + AMP + Phosphoenolpyruvate + 3 H+ in the cytosol. ATP:pyruvate,water phosphotransferase (EC 2.7.9.2), encoded by TOL2_RS08590 and TOL2_RS21465 and TOL2_RS00200 and TOL2_RS21150.
- ATP + Phosphate + Pyruvate <-> PPi + AMP + Phosphoenolpyruvate + 2 H+ in the cytosol. ATP:pyruvate,phosphate phosphotransferase (EC 2.7.9.1), encoded by TOL2_RS21235 and TOL2_RS15160.
- NADP + L-Malate <-> NADPH + CO2 + Pyruvate in the cytosol. (S)-Malate:NADP+ oxidoreductase(oxaloacetate-decarboxylating) (EC 1.1.1.40), encoded by TOL2_RS15920.
- Acetyl-CoA + Formate <-> CoA + Pyruvate in the cytosol. Acetyl-CoA:formate C-acetyltransferase (EC 2.3.1.54), encoded by (TOL2_RS08395 and TOL2_RS00815 and TOL2_RS17380 and TOL2_RS02680) or (TOL2_RS00825 and TOL2_RS02660 and TOL2_RS17370).
- H2O + (R)-S-Lactoylglutathione -> GSH + H+ + D-Lactate in the cytosol. (R)-S-Lactoylglutathione hydrolase (EC 3.1.2.6), encoded by TOL2_RS10275.
- H2O + Acetyl-CoA + Glyoxalate -> CoA + H+ + L-Malate in the cytosol. acetyl-CoA:glyoxylate C-acetyltransferase (thioester-hydrolysing, carboxymethyl-forming) (EC 2.3.3.9, 4.1.3.2), no gene assigned.
- NAD + L-Malate -> NADH + CO2 + Pyruvate in the cytosol. (S)-malate:NAD+ oxidoreductase (decarboxylating) (EC 1.1.1.38, 1.1.1.39), encoded by TOL2_RS13480.

Genes: TOL2_RS08590, TOL2_RS21465, TOL2_RS00200, TOL2_RS21150, TOL2_RS09295, TOL2_RS21235, TOL2_RS15160, TOL2_RS13480, TOL2_RS15920, TOL2_RS10275, TOL2_RS08395, TOL2_RS00815, TOL2_RS17380, TOL2_RS02680, TOL2_RS00825, TOL2_RS02660, TOL2_RS17370